One subsystem of Pantoea.dispersa_12_model (LanCong07/maize), a genome-scale metabolic model of Pantoea dispersa: 3 reactions.
The model file names no subsystems; reactions are grouped by the subsystem or pathway that their identifiers have in BiGG, VMH, KEGG or MetaCyc, so a group may be only a fragment of its pathway.

1. Ribulose 5-phosphate 3-epimerase, EC 5.1.3.1
   D-Ribulose 5-phosphate <-> D-Xylulose 5-phosphate  (cytosol)

2. Transketolase, EC 2.2.1.1
   Alpha-D-Ribose 5-phosphate + D-Xylulose 5-phosphate <-> Glyceraldehyde 3-phosphate + Sedoheptulose 7-phosphate  (cytosol)

3. Transaldolase, EC 2.2.1.2
   Glyceraldehyde 3-phosphate + Sedoheptulose 7-phosphate <-> D-Erythrose 4-phosphate + D-Fructose 6-phosphate  (cytosol)

Subsystem: Pentose phosphate pathway